A KEGG organism pathway
Organism: Chlamydia psittaci WC (Prokaryotes > Bacteria > Chlamydiota > Chlamydia)
Derived from the reference map by orthology, which does not show that the pathway is active here.

## Reactions
Thiamin diphosphate + 2-Oxobutanoate => 2-(alpha-Hydroxypropyl)thiamine diphosphate. 2-Oxobutanoate + Thiamin diphosphate <=> 2-(alpha-Hydroxypropyl)thiamine diphosphate + CO2 (R10996, EC 1.2.4.4). Catalysed by 2-oxoisovalerate dehydrogenase E1 component: B603_0363.
2-(alpha-Hydroxypropyl)thiamine diphosphate + Enzyme N6-(lipoyl)lysine <=> Enzyme N6-(S-propyldihydrolipoyl)lysine + Thiamin diphosphate (R10997, EC 1.2.4.4). Catalysed by 2-oxoisovalerate dehydrogenase E1 component: B603_0363.
Enzyme N6-(dihydrolipoyl)lysine => Enzyme N6-(lipoyl)lysine. Enzyme N6-(dihydrolipoyl)lysine + NAD+ <=> Enzyme N6-(lipoyl)lysine + NADH + H+ (R07618, EC 1.8.1.4). Catalysed by dihydrolipoyl dehydrogenase: lpdA (B603_1007).
Acetyl-CoA => Malonyl-CoA. ATP + Acetyl-CoA + HCO3- <=> ADP + Orthophosphate + Malonyl-CoA (R00742, EC 6.4.1.2). Catalysed by acetyl-CoA carboxylase, biotin carboxylase subunit: accC (B603_0609); acetyl-CoA carboxylase carboxyl transferase subunit alpha: B603_0420; acetyl-CoA carboxylase carboxyl transferase subunit beta: accD (B603_0381); acetyl-CoA carboxylase biotin carboxyl carrier protein: accB (B603_0608).
Succinate <=> Succinyl-CoA. ATP + Succinate + CoA <=> ADP + Orthophosphate + Succinyl-CoA (R00405, EC 6.2.1.5). Catalysed by succinyl-CoA synthetase alpha subunit: sucD (B603_0842); succinyl-CoA synthetase beta subunit: sucC (B603_0843).

This pathway is Propanoate metabolism - Chlamydia psittaci WC.
KEGG pathway cpsw00640
Class: Metabolism > Carbohydrate metabolism
